Cardiolipin Biosynthesis CL(16:0/20:5(5Z,8Z,11Z,14Z,17Z)/18:0/16:0) (SMP0281923)

Organism: Mus musculus
Category: Metabolite Pathway / Metabolic

Summary
Cardiolipin (CL) is an important component of the inner mitochondrial membrane where it constitutes about 20% of the total lipid composition. It is essential for the optimal function of numerous enzymes that are involved in mitochondrial energy metabolism (Wikipedia). Cardiolipin biosynthesis occurs mainly in the mitochondria, but there also exists an alternative synthesis route for CDP-diacylglycerol that takes place in the endoplasmic reticulum. This second route may supplement this pathway. All membrane-localized enzymes are coloured dark green in the image. First, dihydroxyacetone phosphate (or glycerone phosphate) from glycolysis is used by the cytosolic enzyme glycerol-3-phosphate dehydrogenase [NAD(+)] to synthesize sn-glycerol 3-phosphate. Second, the mitochondrial outer membrane enzyme glycerol-3-phosphate acyltransferase esterifies an acyl-group to the sn-1 position of sn-glycerol 3-phosphate to form 1-acyl-sn-glycerol 3-phosphate (lysophosphatidic acid or LPA). Third, the enzyme 1-acyl-sn-glycerol-3-phosphate acyltransferase converts LPA into phosphatidic acid (PA or 1,2-diacyl-sn-glycerol 3-phosphate) by esterifying an acyl-group to the sn-2 position of the glycerol backbone. PA is then transferred to the inner mitochondrial membrane to continue cardiolipin synthesis. Fourth, magnesium-dependent phosphatidate cytidylyltransferase catalyzes the conversion of PA into CDP-diacylglycerol. Fifth, CDP-diacylglycerol--glycerol-3-phosphate 3-phosphatidyltransferase synthesizes phosphatidylglycerophosphate (PGP). Sixth, phosphatidylglycerophosphatase and protein-tyrosine phosphatase dephosphorylates PGP to form phosphatidylglycerol (PG). Last, cardiolipin synthase catalyzes the synthesis of cardiolipin by transferring a phosphatidyl group from a second CDP-diacylglycerol to PG. It requires a divalent metal cation cofactor.

Reactions among these elements
1. Dihydroxyacetone phosphate + NADH => Glycerol 3-phosphate + NAD; catalyst: Glycerol-3-phosphate dehydrogenase [NAD(+)], cytoplasmic (Gpd1)
2. CDP-DG(16:0/20:5(5Z,8Z,11Z,14Z,17Z)) + Glycerol 3-phosphate => PGP(16:0/20:5(5Z,8Z,11Z,14Z,17Z)) + Cytidine monophosphate; catalyst: CDP-diacylglycerol--glycerol-3-phosphate 3-phosphatidyltransferase, mitochondrial
3. LysoPA(16:0/0:0) + Eicosapentaenoyl-CoA => Coenzyme A + PA(16:0/20:5(5Z,8Z,11Z,14Z,17Z)); catalyst: 1-Acyl-sn-glycerol-3-phosphate acyltransferase epsilon

Proteins
Glycerol-3-phosphate dehydrogenase [NAD(+)], cytoplasmic (Gpd1, P13707); Glycerol-3-phosphate dehydrogenase [NAD(+)], cytoplasmic (Gpd1, Q5DTS5); 1-Acyl-sn-glycerol-3-phosphate acyltransferase epsilon (Agpat5, Q9D1E8); 1-acyl-sn-glycerol-3-phosphate acyltransferase epsilon (Agpat5, Q8CGN6); Phosphatidate cytidylyltransferase 2 (Cds2, Q99L43); Phosphatidate cytidylyltransferase 2 (Cds2, Q6NSU1); CDP-diacylglycerol--glycerol-3-phosphate 3-phosphatidyltransferase, mitochondrial (Pgs1, Q8BHF7); CDP-diacylglycerol--glycerol-3-phosphate 3-phosphatidyltransferase, mitochondrial (Pgs1, Q8R4R7); Phosphatidylglycerophosphatase and protein-tyrosine phosphatase 1 (Ptpmt1, Q66GT5); Phosphatidylglycerophosphatase and protein-tyrosine phosphatase 1 (Ptpmt1, Q9D622); Glycerol-3-phosphate acyltransferase; Cardiolipin synthase

Genes in the diagram
Gpam, Crls1

Metabolites
CDP-DG(16:0/20:5(5Z,8Z,11Z,14Z,17Z)); CDP-DG(18:0/16:0); Coenzyme A; Cytidine monophosphate; Cytidine triphosphate; Dihydroxyacetone phosphate; Eicosapentaenoyl-CoA; Glycerol 3-phosphate; Hydrogen Ion; LysoPA(16:0/0:0); NAD; NADH; PA(16:0/20:5(5Z,8Z,11Z,14Z,17Z)); PG(16:0/16:0); PGP(16:0/20:5(5Z,8Z,11Z,14Z,17Z)); Phosphate; Pyrophosphate; Water

References
PMID 3027100, PMID 3755721, PMID 3015943, PMID 1721057, PMID 16682971, PMID 16141072